Rectum.out.p_ctg.gfa.seq.fa.len.circular.fa.137 (ParkinsonLab/ChickenGIT_modeling): UDP-alpha-D-galactose biosynthesis
Organism: an organism or community that the file does not name
3 reactions and 1 gene.

reaction | equation | compartment | EC | gene rule | PMID
rxn00214_c0: UDPglucose 4-epimerase | UDP-glucose <=> UDP-galactose | cytosol | 5.1.3.2 | Rectum_out_p_ctg_gfa_seq_fa_len_circular_1390011_1391015 | -
rxn00295_c0: UDP-N-acetyl-D-glucosamine 4-epimerase | UDP-N-acetylglucosamine <=> UDP-N-acetyl-D-galactosamine | cytosol | 5.1.3.7 | Rectum_out_p_ctg_gfa_seq_fa_len_circular_1390011_1391015 | -
rxn02138_c0: dTDPglucose 4-epimerase | dTDPglucose <=> dTDP-galactose | cytosol | 5.1.3.2 | Rectum_out_p_ctg_gfa_seq_fa_len_circular_1390011_1391015 | -